SRR9275060.asm1 (Gibbons-Lab/2021_microbiome_course_data): Vitamins and Cofactor Biosynthesis
Organism: an organism or community that the file does not name
7 reactions and 5 genes.
The model file names no subsystems; reactions are grouped by the subsystem or pathway that their identifiers have in BiGG, VMH, KEGG or MetaCyc, so a group may be only a fragment of its pathway.

- Adenosyl-cobyric acid + 1-Aminopropan-2-ol + ATP -> Adenosyl cobinamide + ADP + H+ + Phosphate in the cytosol. Adenosylcobinamide-phosphate synthase (EC 6.3.1.10), encoded by k141_159_13 or (k141_159_13 and k141_99_73). KEGG R07302; MetaNetX MNXR95438.
- Adenosyl-cobyric acid + D-1-Aminopropan-2-ol O-phosphate + ATP -> Adenosyl cobinamide phosphate + ADP + H+ + Phosphate in the cytosol. Adenosylcobinamide-phosphate synthase (EC 6.3.1.10), encoded by k141_159_13 or (k141_159_13 and k141_99_73). Rhea 21896, 21897; KEGG R06529; MetaNetX MNXR95439.
- 4-Amino-5-hydroxymethyl-2-methylpyrimidine + CTP -> 4-Amino-2-methyl-5-phosphomethylpyrimidine + CDP + H+ in the cytosol. Hydroxymethylpyrimidine kinase (CTP), encoded by k141_143_152. MetaNetX MNXR143165.
- 4-Amino-5-hydroxymethyl-2-methylpyrimidine + UTP -> 4-Amino-2-methyl-5-phosphomethylpyrimidine + H+ + UDP in the cytosol. Hydroxymethylpyrimidine kinase (UTP), encoded by k141_143_152. MetaNetX MNXR143166.
- 4-Amino-5-hydroxymethyl-2-methylpyrimidine + GTP -> 4-Amino-2-methyl-5-phosphomethylpyrimidine + GDP + H+ in the cytosol. Hydroxymethylpyrimidine kinase (GTP), encoded by k141_143_152. MetaNetX MNXR143167.
- Flavin adenine dinucleotide reduced + H+ + 5,10-Methylenetetrahydrofolate -> 5-Methyltetrahydrofolate + Flavin adenine dinucleotide oxidized in the cytosol. 5,10-methylenetetrahydrofolate reductase (FADH2) (EC 1.7.99.5), encoded by k141_188_66. MetaNetX MNXR101753.
- D-4'-Phosphopantothenate + CTP + L-Cysteine -> N-((R)-4-Phosphopantothenoyl)-L-cysteine + CDP + H+ + Phosphate in the cytosol. Phosphopantothenate-cysteine ligase (EC 6.3.2.5), encoded by k141_168_66. MetaNetX MNXR103118.

Genes: k141_159_13, k141_99_73, k141_143_152, k141_188_66, k141_168_66